One subsystem of Lactobacillus kunkeei EFB6 (Tjmoutinho/Lactobacillus), a genome-scale metabolic model of Apilactobacillus kunkeei EFB6: 3 reactions and 3 genes.
The model file names no subsystems; reactions are grouped by the subsystem or pathway that their identifiers have in BiGG, VMH, KEGG or MetaCyc, so a group may be only a fragment of its pathway.

1. D-Glucitol:NAD+ 2-oxidoreductase, EC 1.1.1.124, 1.1.1.138, 1.1.1.14
   NAD + Sorbitol <=> NADH + H+ + D-Fructose  (cytosol)
   Genes: 1419324_._3_._peg_._426

2. ATP:D-fructose 1-phosphotransferase, EC 2.7.1.3
   ATP + D-Fructose <=> ADP + H+ + D-fructose-1-phosphate  (cytosol)
   Genes: 1419324_._3_._peg_._1181

3. L-Rhamnulose-1-phosphate lactaldehyde-lyase, EC 4.1.2.19
   L-Rhamnulose 1-phosphate <=> Glycerone-phosphate + L-Lactaldehyde  (cytosol)
   Genes: 1419324_._3_._peg_._392

Genes: 1419324_._3_._peg_._1181, 1419324_._3_._peg_._426, 1419324_._3_._peg_._392

Subsystem: Fructose and mannose metabolism